Fatty Acid Metabolism in an organism or community that the file does not name
Subsystem of SRR9219909.asm1 (Gibbons-Lab/2021_microbiome_course_data), a genome-scale metabolic model of an organism or community that the file does not name. It holds 59 reactions and 11 genes.
The model file names no subsystems; reactions are grouped by the subsystem or pathway that their identifiers have in BiGG, VMH, KEGG or MetaCyc, so a group may be only a fragment of its pathway.

1. 3R 3 Hydroxypentanoyl CoA reductase (3HPTNCOAR)
   3-Hydroxypentoyl-CoA + NADP+ → 3 Oxopentanoyl CoA + H+ + NADPH  (cytosol)
   Genes: k141_247_239

2. 3 Oxopentanoyl CoA thiolase (KAT33)
   3 Oxopentanoyl CoA + CoA → Acetyl-CoA + Propanoyl-CoA  (cytosol)

3. Fatty acid synthase  n C80   lumped reaction (FAS80_L), EC 2.3.1.85
   Acetyl-CoA + 8 H+ + 3 Malonyl CoA + 6 NADPH → 3 CO2 + 4 CoA + 2 H2O + 6 NADP+ + Octanoate (n-C8:0)  (cytosol)
   Genes: k141_134_191
   MetaNetX MNXR99416

4. Fatty acid synthase  n C100 (FAS100), EC 2.3.1.85
   3 H+ + Malonyl CoA + 2 NADPH + Octanoate (n-C8:0) → CO2 + CoA + Decanoate (n-C10:0) + H2O + 2 NADP+  (cytosol)
   Genes: k141_134_191
   MetaNetX MNXR99382

5. Fatty acid synthase  n C120 (FAS120), EC 2.3.1.85
   Decanoate (n-C10:0) + 3 H+ + Malonyl CoA + 2 NADPH → CO2 + CoA + Dodecanoate (n-C12:0) + H2O + 2 NADP+  (cytosol)
   Genes: k141_134_191
   MetaNetX MNXR99386

6. Fatty acid synthase  n C140 (FAS140), EC 2.3.1.85
   Dodecanoate (n-C12:0) + 3 H+ + Malonyl CoA + 2 NADPH → CO2 + CoA + H2O + 2 NADP+ + Tetradecanoate (n-C14:0)  (cytosol)
   Genes: k141_134_191
   MetaNetX MNXR99390

7. Fatty acid oxidation (tetradecanoate) (FAO1)
   ATP + 7 CoA + 6 FAD + 6 H2O + 6 NAD+ + Tetradecanoate (n-C14:0) → 7 Acetyl-CoA + AMP + 6 FADH2 + 6 H+ + 6 NADH + Diphosphate  (cytosol)
   Genes: k141_247_239
   MetaNetX MNXR99245

8. Fatty acid synthase  n C160 (FAS160), EC 2.3.1.85
   3 H+ + Malonyl CoA + 2 NADPH + Tetradecanoate (n-C14:0) → CO2 + CoA + H2O + Hexadecanoate (n-C16:0) + 2 NADP+  (cytosol)
   Genes: k141_134_191
   MetaNetX MNXR99396

9. Fatty acid oxidation (n-C16:0) (FAO2)
   ATP + 8 CoA + 7 FAD + 7 H2O + Hexadecanoate (n-C16:0) + 7 NAD+ → 8 Acetyl-CoA + AMP + 7 FADH2 + 7 H+ + 7 NADH + Diphosphate  (cytosol)
   Genes: k141_247_239
   MetaNetX MNXR99257

10. Fatty acid synthase  n C180 (FAS180), EC 2.3.1.85
   3 H+ + Hexadecanoate (n-C16:0) + Malonyl CoA + 2 NADPH → CO2 + CoA + H2O + 2 NADP+ + Octadecanoate (n-C18:0)  (cytosol)
   Genes: k141_134_191
   MetaNetX MNXR99402

11. Fatty acid oxidation (octadecanoate) (FAO3)
   ATP + 9 CoA + 8 FAD + 8 H2O + 8 NAD+ + Octadecanoate (n-C18:0) → 9 Acetyl-CoA + AMP + 8 FADH2 + 8 H+ + 8 NADH + Diphosphate  (cytosol)
   Genes: k141_247_239
   MetaNetX MNXR99259

12. Fatty acid synthase  n C181 (FAS181)
   4 H+ + Hexadecanoate (n-C16:0) + Malonyl CoA + 3 NADPH + O2 → CO2 + CoA + 3 H2O + 3 NADP+ + Octadecenoate (n-C18:1)  (cytosol)
   Genes: k141_134_191
   MetaNetX MNXR99406

13. FAO10
   ATP + 9 CoA + 7 FAD + 8 H2O + 8 NAD+ + Octadecenoate (n-C18:1) → 9 Acetyl-CoA + AMP + 7 FADH2 + 8 H+ + 8 NADH + Diphosphate  (cytosol)
   Genes: k141_247_239
   MetaNetX MNXR99246

14. Fatty acid synthase  n C161 (FAS161)
   4 H+ + Malonyl CoA + 3 NADPH + O2 + Tetradecanoate (n-C14:0) → CO2 + CoA + 3 H2O + Hexadecenoate (n-C16:1) + 3 NADP+  (cytosol)
   Genes: k141_134_191
   MetaNetX MNXR99400

15. FAO11
   ATP + 8 CoA + 6 FAD + 7 H2O + Hexadecenoate (n-C16:1) + 7 NAD+ → 8 Acetyl-CoA + AMP + 6 FADH2 + 7 H+ + 7 NADH + Diphosphate  (cytosol)
   Genes: k141_247_239
   MetaNetX MNXR99247

16. Long-Chain-Fatty-Acid Coenzyme A Ligase (HMR_0188)
   ATP + CoA + Dodecanoate (n-C12:0) → AMP + Dodecanoyl-CoA (n-C12:0CoA) + Diphosphate  (cytosol)
   Genes: k141_247_289 or k141_247_472 or k141_41_31 or k141_78_98

17. Stearoyl CoA desaturase  n C180CoA   n C181CoA (DESAT18), EC 1.14.19.1
   H+ + NADPH + O2 + Stearoyl-CoA (n-C18:0CoA) → 2 H2O + NADP+ + Octadecenoyl-CoA (n-C18:1CoA)  (cytosol)
   MetaNetX MNXR97240

18. 3 hydroxyacyl CoA dehydratase  3 hydroxyheptanoyl CoA (ECOAH14)
   H2O + Hep 2 enoyl CoA ⇌ 3 Hydroxyheptanoyl CoA  (cytosol)
   Genes: k141_247_239

19. 3 hydroxyacyl CoA dehydrogenase   3 oxoheptaryl CoA (HACD10i)
   3 Hydroxyheptanoyl CoA + NAD+ → 3 oxoheptanoyl CoA + H+ + NADH  (cytosol)
   Genes: k141_247_239

20. 3 hydroxyacyl CoA dehydratase  3 hydroxynonanoyl CoA (ECOAH15)
   H2O + Nona 2 enoyl CoA ⇌ 3 Hydroxynonanoyl CoA  (cytosol)
   Genes: k141_247_239

21. 3 hydroxyacyl CoA dehydrogenase  3 oxononaryl CoA (HACD11i)
   3 Hydroxynonanoyl CoA + NAD+ → 3 Oxononanoyl CoA + H+ + NADH  (cytosol)
   Genes: k141_247_239

22. 3 hydroxyacyl CoA dehydratase  3 hydroxyphenyldecanoyl CoA (ECOAH16)
   H2O + Phenyl deca 2 enoyl CoA ⇌ 3 Hydroxyphenyldecanoyl CoA  (cytosol)
   Genes: k141_247_239

23. 3 hydroxyacyl CoA dehydrogenase  3 oxophenydecanoyl CoA (HACD12i)
   3 Hydroxyphenyldecanoyl CoA + NAD+ → 3 Oxophenyldecanoyl CoA + H+ + NADH  (cytosol)
   Genes: k141_247_239

24. 3 hydroxyacyl CoA dehydratase  3 hydroxyphenylnonanoyl CoA (ECOAH17)
   H2O + Phenyl nona 2 enoyl CoA ⇌ 3 Hydroxyphenylnonanoyl CoA  (cytosol)
   Genes: k141_247_239

25. 3 hydroxyacyl CoA dehydrogenase  3 oxophenynonanoyl CoA (HACD13i)
   3 Hydroxyphenylnonanoyl CoA + NAD+ → 3 Oxophenylnonanoyl CoA + H+ + NADH  (cytosol)
   Genes: k141_247_239

26. 3 hydroxyacyl CoA dehydratase  3 hydroxyphenyloctanoyl CoA (ECOAH18)
   H2O + Phenyl octa 2 enoyl CoA ⇌ 3 Hydroxyphenyloctanoyl CoA  (cytosol)
   Genes: k141_247_239

27. 3 hydroxyacyl CoA dehydrogenase  3 oxophenyoctanoyl CoA (HACD14i)
   3 Hydroxyphenyloctanoyl CoA + NAD+ → 3 Oxophenyloctanoyl CoA + H+ + NADH  (cytosol)
   Genes: k141_247_239

28. 3 hydroxyacyl CoA dehydratase  3 hydroxyphenylheptanoyl CoA (ECOAH19)
   H2O + Phenyl hepta 2 enoyl CoA ⇌ 3 Hydroxyphenylheptanoyl CoA  (cytosol)
   Genes: k141_247_239

29. 3 hydroxyacyl CoA dehydrogenase  3 oxophenyheptanoyl CoA (HACD15i)
   3 Hydroxyphenylheptanoyl CoA + NAD+ → 3 Oxophenylheptanoyl CoA + H+ + NADH  (cytosol)
   Genes: k141_247_239

30. 3 hydroxyacyl CoA dehydratase  3 hydroxyphenylhexanoyl CoA (ECOAH20)
   H2O + Phenyl hexa 2 enoyl CoA ⇌ 3 Hydroxyphenylhexanoyl CoA  (cytosol)
   Genes: k141_247_239

31. 3 hydroxyacyl CoA dehydrogenase  3 oxophenyhexanoyl CoA (HACD16i)
   3 Hydroxyphenylhexanoyl CoA + NAD+ → 3 Oxophenylhexanoyl CoA + H+ + NADH  (cytosol)
   Genes: k141_247_239

32. 3 hydroxyacyl CoA dehydratase  3 hydroxyphenylpentanoyl CoA (ECOAH21)
   H2O + Phenyl pent 2 enoyl CoA ⇌ 3 Hydroxyphenylpentanoyl CoA  (cytosol)
   Genes: k141_247_239

33. 3 hydroxyacyl CoA dehydrogenase  3 oxophenypentanoyl CoA (HACD17i)
   3 Hydroxyphenylpentanoyl CoA + NAD+ → 3 Oxophenylpentanoyl CoA + H+ + NADH  (cytosol)
   Genes: k141_247_239

34. 3 hydroxyacyl CoA dehydratase  3 hydroxyphenylbutyryl CoA (ECOAH22)
   H2O + 4 Phenyl but 2 enoyl CoA ⇌ 3 Hydroxyphenylbutanoyl CoA  (cytosol)
   Genes: k141_247_239

35. 3 hydroxyacyl CoA dehydrogenase  3 oxophenybutyryl CoA (HACD18i)
   3 Hydroxyphenylbutanoyl CoA + NAD+ → 3 Oxophenylbutanoyl CoA + H+ + NADH  (cytosol)
   Genes: k141_247_239

36. 3 hydroxyacyl CoA dehydratase  3 hydroxy 6 acetylthiohexanoyl CoA (ECOAH23)
   6 acetylthiohex 2 enoyl CoA + H2O ⇌ 3 Hydroxy 6 acetylthiohexanoyl CoA  (cytosol)
   Genes: k141_247_239

37. 3 hydroxyacyl CoA dehydrogenase  3 oxo 6acetylthiohexanoyl CoA (HACD19i)
   3 Hydroxy 6 acetylthiohexanoyl CoA + NAD+ → 3 Oxo 6 acetylthiohexanoyl CoA + H+ + NADH  (cytosol)
   Genes: k141_247_239

38. 3 hydroxyacyl CoA dehydratase  3 hydroxy  7Z  tetradecenyl CoA (ECOAH27)
   S 3 hydroxy 7Z tetradecenyl CoA ⇌ H2O + Trans cis tetradeca 2 7 dienoyl CoA  (cytosol)
   Genes: k141_247_239

39. 3 hydroxyacyl CoA dehydratase  3 hydroxy  5Z  dodedecenyl CoA (ECOAH28)
   S 3 hydroxy 5Z dodedecenyl CoA ⇌ Trans cis dodedeca 2 5 dienoyl CoA + H2O  (cytosol)
   Genes: k141_247_239

40. 3 hydroxyacyl CoA dehydratase  3 hydroxy  5Z  tetradecenyl CoA (ECOAH31)
   3-hydroxy-(5Z)-dodecenoyl-CoA ⇌ H2O + Trans cis tetradeca 2 5 dienoyl CoA  (cytosol)
   Genes: k141_247_239

41. 3 hydroxyacyl CoA dehydratase  3 hydroxy  5Z 8Z  tetradec dienyl CoA (ECOAH36)
   S 3 hydroxy 5Z 8Z tetradecedienyl CoA ⇌ H2O + Trans cis cis tetradec 2 5 8 trienoyl CoA  (cytosol)
   Genes: k141_247_239

42. 3 hydroxyacyl CoA dehydratase  3 hydroxy  6Z  dodedecenyl CoA (ECOAH37)
   S 3 hydroxy 6Z dodedecenyl CoA ⇌ Trans cis dodedec 2 6 dienoyl CoA + H2O  (cytosol)
   Genes: k141_247_239

43. 3 hydroxyacyl CoA dehydratase  3 hydroxy  4Z  decenyl CoA (ECOAH38)
   3 Hydroxy 4Z decenoyl CoA ⇌ 2 trans 4 cis decadienoyl CoA + H2O  (cytosol)
   Genes: k141_247_239

44. 2 4 dienoyl CoA reductase (24DECOAR)
   2 trans 4 cis decadienoyl CoA + H+ + NADPH → Trans-Dec-2-enoyl-CoA + NADP+  (cytosol)
   Genes: k141_45_53

45. Linoleoyl-CoA hydrolase (18:2(9Z,12Z)) (FACOAE1829Z12Z), EC 3.1.2.2
   H2O + Linoleic coenzyme A → CoA + H+ + Linoleic acid (all cis C18:2) n-6  (cytosol)
   Genes: k141_134_23
   Rhea 40143, 40144; KEGG R08177; MetaNetX MNXR99136

46. Fatty acid  CoA ligase  tetradecenoate (FACOAL141), EC 6.2.1.3
   ATP + CoA + Tetradecenoate (n-C14:1) → AMP + Diphosphate + Tetradecenoyl-CoA (n-C14:1CoA)  (cytosol)
   Genes: k141_247_289 or k141_247_351 or k141_247_472 or k141_41_31 or k141_78_98
   MetaNetX MNXR99148

47. Fatty acid  CoA ligase  hexanoate (FACOAL60i)
   ATP + CoA + Hexanoate (n-C6:0) → AMP + Hexanoyl-CoA (n-C6:0CoA) + Diphosphate  (cytosol)

48. 3 hydroxyacyl CoA dehydrogenase  3 oxo  7Z  tetradecenyl CoA (HACD22i)
   S 3 hydroxy 7Z tetradecenyl CoA + NAD+ → 3 oxo 7Z tetradecenyl CoA + H+ + NADH  (cytosol)
   Genes: k141_247_239

49. 3 hydroxyacyl CoA dehydrogenase  3 oxo  5Z  dodedecenyl CoA (HACD23i)
   S 3 hydroxy 5Z dodedecenyl CoA + NAD+ → 3 oxo 5Z dodedecenyl CoA + H+ + NADH  (cytosol)
   Genes: k141_247_239

50. 3 hydroxyacyl CoA dehydrogenase  3 oxo  5Z  tetradecenyl CoA (HACD26i)
   3-hydroxy-(5Z)-dodecenoyl-CoA + NAD+ → 3 oxo 5Z tetradecenyl CoA + H+ + NADH  (cytosol)
   Genes: k141_247_239

51. 3 hydroxyacyl CoA dehydrogenase  3 oxo  5Z 8Z  tetradec dienyl CoA (HACD31i)
   S 3 hydroxy 5Z 8Z tetradecedienyl CoA + NAD+ → 3 oxo 5Z 8Z tetradec dienyl CoA + H+ + NADH  (cytosol)
   Genes: k141_247_239

52. 3 hydroxyacyl CoA dehydrogenase  3 oxo  6Z  dodedecenyl CoA (HACD32i)
   S 3 hydroxy 6Z dodedecenyl CoA + NAD+ → 3 oxo 6Z dodedecenyl CoA + H+ + NADH  (cytosol)
   Genes: k141_247_239

53. 3 hydroxyacyl CoA dehydrogenase  3 oxo  4Z  decenyl CoA (HACD33i)
   3 Hydroxy 4Z decenoyl CoA + NAD+ → 3 oxo 4Z decenoyl CoA + H+ + NADH  (cytosol)
   Genes: k141_247_239

54. Palmitoyl Coenzyme A Hydrolase (HMR_0260)
   H2O + Vaccenyl coenzyme A → CoA + H+ + Vaccenic acid  (cytosol)
   Genes: k141_134_23

55. Malonyl-CoA Decarboxylase cytoplasmic (MCD), EC 4.1.1.9
   H+ + Malonyl CoA → Acetyl-CoA + CO2  (cytosol)
   Genes: k141_134_192 and k141_134_193
   Rhea 18781, 18782; KEGG R00233; MetaNetX MNXR101412

56. Fatty acid CoA thioesterase  pentanoate (FACOAE50)
   H2O + Pentanoyl-CoA → CoA + H+ + Pentanoate  (cytosol)
   Genes: k141_134_23

57. Fatty acid  CoA ligase  pentanoate (FACOAL50i)
   ATP + CoA + Pentanoate → AMP + Diphosphate + Pentanoyl-CoA  (cytosol)

58. Fatty acid CoA thioesterase  heptanoate (FACOAE70)
   H2O + Heptanoyl-COA → CoA + H+ + Heptanoate  (cytosol)
   Genes: k141_134_23

59. Acyl-CoA synthetase (7:0) (FACOAL_70_c)
   ATP + CoA + Heptanoate → AMP + Heptanoyl-COA + Diphosphate  (cytosol)
   Genes: k141_247_351 or k141_78_98